Pathway: Alanine, aspartate and glutamate metabolism - Polynucleobacter sp. KF022
KEGG pathway polk00250
Organism: Polynucleobacter sp. KF022 (Prokaryotes > Bacteria > Betaproteobacteria > Polynucleobacter)
The steps and any description are KEGG's general ones. This genome's genes are matched to them by orthology.
Only part of this genome's gene assignments is listed here.
Class: Metabolism > Amino acid metabolism

[Reactions]
* Succinate semialdehyde => Succinate. Succinate semialdehyde + NAD+ + H2O <=> Succinate + NADH + H+ (R00713, EC 1.2.1.16). Catalysed by succinate-semialdehyde dehydrogenase / glutarate-semialdehyde dehydrogenase: davD (PKF022_02710).
* Succinate semialdehyde => Succinate. Succinate semialdehyde + NADP+ + H2O <=> Succinate + NADPH + H+ (R00714, EC 1.2.1.16, 1.2.1.79). Catalysed by succinate-semialdehyde dehydrogenase / glutarate-semialdehyde dehydrogenase: davD.
* L-Glutamate <=> Ammonia + 2-Oxoglutarate. L-Glutamate + NADP+ + H2O <=> 2-Oxoglutarate + Ammonia + NADPH + H+ (R00248, EC 1.4.1.13). Catalysed by glutamate synthase (NADPH) large chain: glt1 (PKF022_00900); glutamate synthase (NADPH) small chain: gltD (PKF022_00910).
* L-Glutamine + 2-Oxoglutarate => L-Glutamate. 2 L-Glutamate + NADP+ <=> L-Glutamine + 2-Oxoglutarate + NADPH + H+ (R00114, EC 1.4.1.13). Catalysed by glutamate synthase (NADPH) large chain: glt1; glutamate synthase (NADPH) small chain: gltD.
* L-Glutamine => Ammonia + L-Glutamate. L-Glutamine + H2O <=> L-Glutamate + Ammonia (R00256, EC 6.3.5.5). Catalysed by carbamoyl-phosphate synthase large subunit: carB (PKF022_10070); carbamoyl-phosphate synthase small subunit: carA (PKF022_10080).
* L-Glutamine => Carbamoyl phosphate. 2 ATP + L-Glutamine + HCO3- + H2O <=> 2 ADP + Orthophosphate + L-Glutamate + Carbamoyl phosphate (R00575, EC 6.3.5.5). Catalysed by carbamoyl-phosphate synthase large subunit: carB; carbamoyl-phosphate synthase small subunit: carA.
* L-Glutamine => D-Glucosamine 6-phosphate. L-Glutamine + D-Fructose 6-phosphate <=> L-Glutamate + D-Glucosamine 6-phosphate (R00768, EC 2.6.1.16). Catalysed by glutamine---fructose-6-phosphate transaminase (isomerizing): glmS (PKF022_17900).
* L-Glutamine => 5-Phosphoribosylamine. 5-Phosphoribosylamine + Diphosphate + L-Glutamate <=> L-Glutamine + 5-Phospho-alpha-D-ribose 1-diphosphate + H2O (R01072, EC 2.4.2.14). Catalysed by amidophosphoribosyltransferase: purF (PKF022_08100).
* Pyruvate => L-Alanine. L-Alanine + NAD+ + H2O <=> Pyruvate + Ammonia + NADH + H+ (R00396, EC 1.4.1.1). Catalysed by alanine dehydrogenase: ald (PKF022_12370).
* L-Aspartate => Oxaloacetate. L-Aspartate + H2O + Oxygen <=> Oxaloacetate + Ammonia + Hydrogen peroxide (R00357, EC 1.4.3.16). Catalysed by L-aspartate oxidase: nadB (PKF022_10840).
* L-Aspartate => N6-(1,2-Dicarboxyethyl)-AMP. GTP + IMP + L-Aspartate <=> GDP + Orthophosphate + N6-(1,2-Dicarboxyethyl)-AMP (R01135, EC 6.3.4.4). Catalysed by adenylosuccinate synthase: purA (PKF022_07360).
* N6-(1,2-Dicarboxyethyl)-AMP => Fumarate. N6-(1,2-Dicarboxyethyl)-AMP <=> Fumarate + AMP (R01083, EC 4.3.2.2). Catalysed by adenylosuccinate lyase: purB (PKF022_16050).
* L-Aspartate => N-Carbamoyl-L-aspartate. Carbamoyl phosphate + L-Aspartate <=> Orthophosphate + N-Carbamoyl-L-aspartate (R01397, EC 2.1.3.2). Catalysed by aspartate carbamoyltransferase catalytic subunit: pyrB (PKF022_02520).
* L-Aspartate => N-(L-Arginino)succinate. ATP + L-Citrulline + L-Aspartate <=> AMP + Diphosphate + N-(L-Arginino)succinate (R01954, EC 6.3.4.5). Catalysed by argininosuccinate synthase: argG (PKF022_15640).
* N-(L-Arginino)succinate => Fumarate. N-(L-Arginino)succinate <=> Fumarate + L-Arginine (R01086, EC 4.3.2.1). Catalysed by argininosuccinate lyase: argH (PKF022_12480).
